Folate biosynthesis in Rickettsia akari str. Hartford
Subsystem of KBase model GCF_000018205.1, a genome-scale metabolic model of Rickettsia akari str. Hartford. It holds 9 reactions and 2 genes.
The model file names no subsystems; reactions are grouped by the subsystem or pathway that their identifiers have in BiGG, VMH, KEGG or MetaCyc, so a group may be only a fragment of its pathway.

reaction | equation | compartment | EC | gene rule | PMID
GTP 8,9-hydrolase | H2O + GTP → Formamidopyrimidine nucleoside triphosphate | cytosol | 3.5.4.16 | A1C_RS02575 | -
formamidopyrimidine nucleoside triphosphate amidohydrolase | H2O + Formamidopyrimidine nucleoside triphosphate ⇌ Formate + H+ + 2,5-Diaminopyrimidine nucleoside triphosphate | cytosol | 3.5.4.16 | A1C_RS02575 | -
2,5-Diaminopyrimidine nucleoside triphosphate mutase | 2,5-Diaminopyrimidine nucleoside triphosphate ⇌ 2,5-Diamino-6-(5'-triphosphoryl-3',4'-trihydroxy-2'-oxopentyl)- amino-4-oxopyrimidine | cytosol | 3.5.4.16 | A1C_RS02575 | -
2-Amino-4-hydroxy-6-(erythro-1,2,3-trihydroxypropyl) dihydropteridine triphosphate hydrolase | 2,5-Diamino-6-(5'-triphosphoryl-3',4'-trihydroxy-2'-oxopentyl)- amino-4-oxopyrimidine → H2O + 7,8-Dihydroneopterin 3'-triphosphate | cytosol | 3.5.4.16 | A1C_RS02575 | -
2-Amino-4-hydroxy-6-(erythro-1,2,3-trihydroxypropyl) dihydropteridine triphosphate phosphohydrolase (alkaline optimum) | 3 H2O + 7,8-Dihydroneopterin 3'-triphosphate → 3 Phosphate + 3 H+ + Dihydroneopterin | cytosol | 3.1.3.1 | - | -
2-amino-4-hydroxy-6-(D-erythro-1,2,3-trihydroxypropyl)-7,8-dihydropteridine glycolaldehyde-lyase | Dihydroneopterin → Glycolaldehyde + 6-hydroxymethyl dihydropterin | cytosol | 4.1.2.25 | - | -
2-amino-4-hydroxy-6-hydroxymethyl-7,8-dihydropteridine:4-aminobenzoate 2-amino-4-hydroxydihydropteridine-6-methenyltransferase | ABEE + 6-hydroxymethyl dihydropterin → H2O + Dihydropteroate | cytosol | 2.5.1.15 | - | -
7,8-dihydropteroate:L-glutamate ligase (ADP-forming) | ATP + L-Glutamate + Dihydropteroate → ADP + Phosphate + H+ + Dihydrofolate | cytosol | 6.3.2.12, 6.3.2.17 | A1C_RS03295 | -
Tetrahydrofolate:L-glutamate gamma-ligase (ADP-forming) | ATP + L-Glutamate + Tetrahydrofolate → ADP + Phosphate + H+ + THF-L-glutamate | cytosol | 6.3.2.17 | A1C_RS03295 | -